Pathway: Degradation of aromatic compounds - Simiduia agarivorans
KEGG pathway saga01220
Organism: Simiduia agarivorans (Prokaryotes > Bacteria > other Gammaproteobacteria > Simiduia)
Derived from the reference map by orthology, which does not show that the pathway is active here.
Class: Pathway map

Microorganisms are known to be capable of degrading diverse chemical substances including man-made chemicals in the environment that are mostly aromatic compounds. This diagram illustrates combination patterns of reaction modules for biodegradation of aromatic compounds, consisting of three main types of ring dihydroxylation modules, followed by meta- or ortho-cleavage modules, together with an optional preprocessing module for converting methyl group to carboxyl group on the aromatic ring.

## Reactions
- 2-Carboxy-2,5-dihydro-5-oxofuran-2-acetate => 2-Oxo-2,3-dihydrofuran-5-acetate. 2-Carboxy-2,5-dihydro-5-oxofuran-2-acetate <=> 2-Oxo-2,3-dihydrofuran-5-acetate + CO2 (R03470, EC 4.1.1.44). Catalysed by 4-carboxymuconolactone decarboxylase: M5M_14045.
- Phenol => 4-Hydroxybenzoate. 4-Hydroxybenzoate <=> Phenol + CO2 (R01238, EC 4.1.1.61). Catalysed by flavin prenyltransferase: M5M_08210.
- epsilon-Caprolactone => 6-Hydroxyhexanoic acid. epsilon-Caprolactone + H2O <=> 6-Hydroxyhexanoic acid (R03751, EC 3.1.1.17). Catalysed by gluconolactonase: M5M_17015.
- 1-Hydroxymethylnaphthalene => 1-Naphthaldehyde. 1-Hydroxymethylnaphthalene + NAD+ <=> 1-Naphthaldehyde + NADH + H+ (R06917, EC 1.1.1.1). Catalysed by S-(hydroxymethyl)glutathione dehydrogenase / alcohol dehydrogenase: M5M_04025.
- (2-Naphthyl)methanol => 2-Naphthaldehyde. (2-Naphthyl)methanol + NAD+ <=> 2-Naphthaldehyde + NADH + H+ (R06927, EC 1.1.1.1). Catalysed by S-(hydroxymethyl)glutathione dehydrogenase / alcohol dehydrogenase: M5M_04025.
